One subsystem of AGORA 1.03 Ruminococcus sp. 5_1_39BFAA, a genome-scale metabolic model of Ruminococcus sp. 5_1_39BFAA: 10 reactions and 7 genes.

reaction | equation | compartment | EC | gene rule | PMID
acyl-carrier protein synthase | apoprotein + Coenzyme A -> acyl carrier protein + proton + adenosine 3,5-bismonophosphate(4-) | cytosol | 2.7.8.7 | - | -
3-methyl-2-oxobutanoate hydroxymethyltransferase | 3-methyl-2-oxobutanoate + Water + 5,10-Methylenetetrahydrofolate -> 2-Dehydropantoate + 5,6,7,8-Tetrahydrofolate | cytosol | 2.1.2.11 | - | -
2 dehydropantoate 2 reductase | 2-Dehydropantoate + proton + Nicotinamide adenine dinucleotide phosphate - reduced <-> Nicotinamide adenine dinucleotide phosphate + (R)-Pantoate | cytosol | - | 457412.4.peg.1247 or 457412.4.peg.603 | -
pantothenate synthase | beta-alanine + ATP + (R)-Pantoate -> AMP + proton + (R)-Pantothenate + Diphosphate | cytosol | 6.3.2.1 | 457412.4.peg.902 | -
Pantothenate Kinase | ATP + (R)-Pantothenate -> D-4-Phosphopantothenate + ADP + proton | cytosol | 2.7.1.33 | 457412.4.peg.1232 | -
Phosphopantothenate-Cysteine Ligase | D-4-Phosphopantothenate + ATP + L-cysteine -> N-((R)-4-Phosphopantothenoyl)-L-cysteine + AMP + proton + Diphosphate | cytosol | 6.3.2, 6.3.2.5 | 457412.4.peg.1233 | -
Phosphopantothenoylcysteine Decarboxylase | N-((R)-4-Phosphopantothenoyl)-L-cysteine + proton -> carbon dioxide + Pantetheine 4-phosphate | cytosol | 4.1.1.36 | 457412.4.peg.1233 | -
Phosphopantetheine Adenylyltransferase (Ec 2.7.7.3) | ATP + proton + Pantetheine 4-phosphate -> Dephospho-CoA + Diphosphate | cytosol | - | 457412.4.peg.5 | -
Dephospho Coenzyme A Kinase | ATP + Dephospho-CoA -> ADP + Coenzyme A + proton | cytosol | 2.7.1.24 | 457412.4.peg.1168 | -
(R)-4-Phosphopantothenate:L-Cysteine Ligase Ec:6.3.2.5 | D-4-Phosphopantothenate + CTP + L-cysteine -> N-((R)-4-Phosphopantothenoyl)-L-cysteine + CMP + proton + Diphosphate | cytosol | - | 457412.4.peg.1233 | -

Subsystem: CoA synthesis